AGORA2 Enterococcus faecalis WH257: Starch and sucrose metabolism
Organism: Enterococcus faecalis WH257
10 reactions and 12 genes.

- cellobiose + H2O => 2 D-glucose in the cytosol. 1,4-beta-D-Glucan glucohydrolase (EC 3.2.1.21), encoded by UCU_RS08365 or UCU_RS07070 or UCU_RS13100 or UCU_RS08390 or UCU_RS10165.
- H2O + alpha-Methyl-D-glucoside <=> D-glucose + methanol in the cytosol. beta-glucosidase (methyl-alpha-D-glucoside) (EC 3.2.1.21), encoded by UCU_RS10165 or UCU_RS08390 or UCU_RS13100 or UCU_RS08365 or UCU_RS07070.
- H2O + beta-Methylglucoside <=> D-glucose + methanol in the cytosol. beta-glucosidase (EC 3.2.1.21), encoded by UCU_RS08365 or UCU_RS07070 or UCU_RS10165 or UCU_RS08390 or UCU_RS13100.
- Maltose + phosphate <=> beta D-Glucose 1-phosphate + D-glucose in the cytosol. Maltose phosphorylase (EC 2.4.1.8), encoded by UCU_RS06765 and unknown gene.
- phosphate + Trehalose <=> beta D-Glucose 1-phosphate + D-glucose in the cytosol. alpha,alpha-Trehalose:orthophosphate beta-D-glucosyltransferase (EC 2.4.1.64), encoded by UCU_RS06765 and unknown gene.
- H2O + Sucrose 6-phosphate => D-Fructose + D-Glucose 6-phosphate in the cytosol. beta-fructofuranosidase (EC 3.2.1.26), no gene assigned.
- phosphate + alpha,alpha-Trehalose 6-phosphate <=> D-Glucose 1-phosphate + D-Glucose 6-phosphate in the cytosol. trehalose 6-phosphate:phosphate b-D-glucosyltransferase (EC 2.4.1.216), encoded by UCU_RS17535.
- H2O + Maltose => 2 D-glucose in the cytosol. Alpha-Glucosidase (EC 3.2.1.20), encoded by UCU_RS08875 or UCU_RS11205.
- H2O + Maltose 6-phosphate => D-Glucose 6-phosphate + D-glucose in the cytosol. maltose-6-phosphate hydrolase (EC 3.2.1.122), no gene assigned.
- Acetyl-CoA + Maltose <=> Acetyl-maltose + CoA in the cytosol. maltose O-acetyltransferase (EC 2.3.1.79), encoded by UCU_RS20240 or UCU_RS0103770 or UCU_RS07375.

Genes: UCU_RS08365, UCU_RS07070, UCU_RS13100, UCU_RS08390, UCU_RS10165, UCU_RS08875, UCU_RS11205, UCU_RS20240, UCU_RS0103770, UCU_RS07375, UCU_RS06765, UCU_RS17535